One subsystem of SRR9275034.asm1 (Gibbons-Lab/2021_microbiome_course_data), a genome-scale metabolic model of an organism or community that the file does not name: 95 reactions and 41 genes.
The model file names no subsystems; reactions are grouped by the subsystem or pathway that their identifiers have in BiGG, VMH, KEGG or MetaCyc, so a group may be only a fragment of its pathway.

1. 3'-nucleotidase (UMP) (periplasm), EC 3.1.3.6
   3 UMP + H2O → Phosphate + Uridine  (periplasm)
   Genes: k141_12_39

2. 3'-nucleotidase (CMP) (periplasm), EC 3.1.3.6
   3 CMP + H2O → Cytidine + Phosphate  (periplasm)
   Genes: k141_12_39

3. 3'-nucleotidase (AMP) (periplasm), EC 3.1.3.6
   3 AMP + H2O → Adenosine + Phosphate  (periplasm)
   Genes: k141_12_39

4. 3'-nucleotidase (GMP) (periplasm), EC 3.1.3.6
   Guanosine 3 phosphate + H2O → Guanosine + Phosphate  (periplasm)
   Genes: k141_12_39

5. Adenylate kinase, EC 2.7.4.3
   AMP + ATP ⇌ 2 ADP  (cytosol)
   Genes: k141_35_191

6. Adentylate kinase (GTP), EC 2.7.4.10, 2.7.4.4
   AMP + GTP ⇌ ADP + GDP  (cytosol)
   Genes: k141_35_191 or k141_49_89

7. Adenylate cyclase, EC 4.6.1.1
   ATP → CAMP + Diphosphate  (cytosol)
   Genes: k141_40_170

8. 3',5'-cyclic-nucleotide phosphodiesterase, EC 3.1.4.17, 3.1.4.53
   CAMP + H2O → AMP + H+  (cytosol)

9. Adenosine kinase, EC 2.7.1.20, 2.7.1.74
   Adenosine + ATP → ADP + AMP + H+  (cytosol)
   Genes: k141_35_191

10. ADPribose diphosphatase, EC 3.6.1.13
   ADPribose + H2O → AMP + 2 H+ + Alpha-D-Ribose 5-phosphate  (cytosol)
   Genes: k141_43_28

11. Adenine phosphoribosyltransferase, EC 2.4.2.7, 2.4.2.8
   Adenine + 5-Phospho-alpha-D-ribose 1-diphosphate → AMP + Diphosphate  (cytosol)
   Genes: k141_34_11 or k141_43_157

12. Ap4A synthetase, EC 2.7.7
   2 ATP + H+ → P1,P4-Bis(5'-adenosyl) tetraphosphate + Diphosphate  (cytosol)
   Genes: k141_35_225

13. Ap4A hydrolase, EC 3.6.1.41
   P1,P4-Bis(5'-adenosyl) tetraphosphate + H2O → 2 ADP + 2 H+  (cytosol)

14. ATP amine hydrolysis (spontaneous), EC 3.5.4.17, 3.5.4.18
   ATP + H2O + H+ → ITP + Ammonium  (cytosol)
   Genes: none (spontaneous)

15. Adentylate kinase (ITP)
   AMP + ITP ⇌ ADP + IDP  (cytosol)
   Genes: k141_35_191

16. Nucleoside triphosphate pyrophosphorylase (itp), EC 3.6.1.-, 3.6.1.8, 3.6.1.9
   H2O + ITP → H+ + IMP + Diphosphate  (cytosol)
   Genes: k141_35_80

17. Cytosine deaminase, EC 3.5.4.1
   Cytosine + H2O + H+ → Ammonium + Uracil  (cytosol)

18. Dihydrouracil dehydrogenase (NAD), EC 1.3.1.1
   5,6-dihydrouracil + NAD+ ⇌ H+ + NADH + Uracil  (cytosol)
   Genes: k141_0_134

19. Uracil phosphoribosyltransferase, EC 2.4.2.9
   5-Phospho-alpha-D-ribose 1-diphosphate + Uracil → Diphosphate + UMP  (cytosol)
   Genes: k141_0_230

20. 5'-nucleotidase (UMP), EC 3.1.3.5
   H2O + UMP → Phosphate + Uridine  (cytosol)
   Genes: k141_49_84

21. UMP kinase, EC 2.7.4.14, 2.7.4.22, 2.7.4.4
   ATP + UMP ⇌ ADP + UDP  (cytosol)
   Genes: k141_43_133 or k141_43_165 or (k141_43_133 and k141_43_165)

22. Cytidylate kinase (CMP), EC 2.7.4.14, 2.7.4.25
   ATP + CMP ⇌ ADP + CDP  (cytosol)
   Genes: k141_43_165

23. Nucleoside-diphosphate kinase (ATP:CDP), EC 2.7.4.6
   ATP + CDP ⇌ ADP + CTP  (cytosol)
   Genes: k141_35_191

24. Nucleoside-triphosphatase (CTP), EC 3.6.1.15, 3.6.1.5
   CTP + H2O → CDP + H+ + Phosphate  (cytosol)
   Genes: k141_35_79

25. Pyruvate kinase(4), EC 2.7.1.40
   CDP + H+ + Phosphoenolpyruvate → CTP + Pyruvate  (cytosol)
   Genes: k141_43_24

26. Nucleoside triphosphate pyrophosphorylase (ctp), EC 3.6.1.65, 3.6.1.8, 3.6.1.9
   CTP + H2O → CMP + H+ + Diphosphate  (cytosol)
   Genes: k141_0_61

27. Ribonucleoside triphosphate reductase  CTP, EC 1.17.4.2
   CTP + Reduced thioredoxin → DCTP + H2O + Oxidized thioredoxin  (cytosol)
   Genes: k141_0_49 or k141_42_13 or (k141_0_48 and k141_0_49)

28. DCTP deaminase, EC 3.5.4.13
   DCTP + H2O + H+ → DUTP + Ammonium  (cytosol)
   Genes: k141_34_21 or k141_3_14

29. DUTP diphosphatase, EC 3.6.1.-, 3.6.1.23, 3.6.1.9
   DUTP + H2O → DUMP + H+ + Diphosphate  (cytosol)
   Genes: k141_35_80 or k141_40_118 or k141_40_204

30. 5'-nucleotidase (dUMP), EC 3.1.3.5, 3.1.3.89
   DUMP + H2O → Deoxyuridine + Phosphate  (cytosol)
   Genes: k141_49_84

31. Thymidylate synthase, EC 2.1.1.45
   DUMP + 5,10-Methylenetetrahydrofolate → 7,8-Dihydrofolate + DTMP  (cytosol)
   Genes: k141_34_1

32. DTMP kinase, EC 2.7.4.12, 2.7.4.13, 2.7.4.9
   ATP + DTMP ⇌ ADP + DTDP  (cytosol)
   Genes: k141_35_12

33. Nucleoside-diphosphate kinase (ATP:dTDP), EC 2.7.4.6
   ATP + DTDP ⇌ ADP + DTTP  (cytosol)
   Genes: k141_35_191

34. Nucleoside triphosphate pyrophosphorylase (dttp), EC 3.6.1.19, 3.6.1.9
   DTTP + H2O → DTMP + H+ + Diphosphate  (cytosol)
   Genes: k141_40_118

35. 5'-nucleotidase (dTMP), EC 3.1.3.35, 3.1.3.5, 3.1.3.89
   DTMP + H2O → Phosphate + Thymidine  (cytosol)
   Genes: k141_49_84

36. Thymidine kinase (ATP:thymidine), EC 2.7.1.145, 2.7.1.21
   ATP + Thymidine → ADP + DTMP + H+  (cytosol)
   Genes: k141_35_12

37. Thymidine phosphorylase, EC 2.4.2.2, 2.4.2.4
   Phosphate + Thymidine ⇌ 2-Deoxy-D-ribose 1-phosphate + Thymine  (cytosol)

38. Purine-nucleoside phosphorylase (Deoxyinosine), EC 2.4.2.1, 2.4.2.4
   Deoxyinosine + Phosphate ⇌ 2-Deoxy-D-ribose 1-phosphate + Hypoxanthine  (cytosol)

39. Hypoxanthine phosphoribosyltransferase (Hypoxanthine), EC 2.4.2.8
   Hypoxanthine + 5-Phospho-alpha-D-ribose 1-diphosphate → IMP + Diphosphate  (cytosol)
   Genes: k141_34_11

40. Purine-nucleoside phosphorylase (Inosine), EC 2.4.2.1, 2.4.2.15
   Inosine + Phosphate ⇌ Hypoxanthine + Alpha-D-Ribose 1-phosphate  (cytosol)

41. Purine-nucleoside phosphorylase (Guanosine), EC 2.4.2.1, 2.4.2.15
   Guanosine + Phosphate ⇌ Guanine + Alpha-D-Ribose 1-phosphate  (cytosol)

42. Guanine deaminase, EC 3.5.4.3
   Guanine + H2O + H+ → Ammonium + Xanthine  (cytosol)
   Genes: k141_3_10

43. Purine-nucleoside phosphorylase (Xanthosine), EC 2.4.2.-, 2.4.2.1
   Phosphate + Xanthosine ⇌ Alpha-D-Ribose 1-phosphate + Xanthine  (cytosol)

44. Xanthine phosphoribosyltransferase, EC 2.4.2.22, 2.4.2.8
   5-Phospho-alpha-D-ribose 1-diphosphate + Xanthine → Diphosphate + Xanthosine 5'-phosphate  (cytosol)
   Genes: k141_34_11 or k141_43_39

45. Guanine phosphoribosyltransferase, EC 2.4.2.22, 2.4.2.7, 2.4.2.8
   Guanine + 5-Phospho-alpha-D-ribose 1-diphosphate → GMP + Diphosphate  (cytosol)
   Genes: k141_34_11 or k141_43_157

46. Guanylate kinase (GMP:ATP), EC 2.7.4.8
   ATP + GMP ⇌ ADP + GDP  (cytosol)
   Genes: k141_49_89

47. RE2954
   DTDP + H+ + Phosphoenolpyruvate → DTTP + Pyruvate  (cytosol)
   Genes: k141_43_24

48. Uridylate kinase (dUMP), EC 2.7.4.13, 2.7.4.4, 2.7.4.9
   ATP + DUMP ⇌ ADP + DUDP  (cytosol)
   Genes: k141_35_12 or k141_43_133 or k141_43_165

49. Nucleoside-diphosphate kinase (ATP:dUDP), EC 2.7.4.6
   ATP + DUDP ⇌ ADP + DUTP  (cytosol)
   Genes: k141_35_191

50. Nucleoside-diphosphate kinase (ATP:dCDP), EC 2.7.4.6
   ATP + DCDP ⇌ ADP + DCTP  (cytosol)
   Genes: k141_35_191

51. Nucleoside triphosphate pyrophosphorylase (dctp), EC 3.6.1.12, 3.6.1.65, 3.6.1.9
   DCTP + H2O → DCMP + H+ + Diphosphate  (cytosol)
   Genes: k141_0_61 or k141_40_118

52. Cytidylate kinase (dCMP), EC 2.7.4.13, 2.7.4.14, 2.7.4.25
   ATP + DCMP ⇌ ADP + DCDP  (cytosol)
   Genes: k141_43_165

53. Ribonucleoside-triphosphate reductase (CTP) (flavodoxin)
   CTP + Flavodoxin (reduced) - obsolete → DCTP + Flavodoxin (oxidized) - obsolete + H2O  (cytosol)
   Genes: k141_0_49 or (k141_0_48 and k141_0_49)

54. Ribonucleoside-diphosphate reductase (CDP), EC 1.17.4.1
   CDP + Reduced thioredoxin → DCDP + H2O + Oxidized thioredoxin  (cytosol)
   Genes: k141_42_13

55. Deoxyadenylate kinase, EC 2.7.4.11, 2.7.4.13, 2.7.4.3
   ATP + DAMP ⇌ ADP + DADP  (cytosol)
   Genes: k141_35_191

56. Nucleoside-diphosphate kinase (ATP:dADP), EC 2.7.4.6
   ATP + DADP ⇌ ADP + DATP  (cytosol)
   Genes: k141_35_191

57. DATP amine hydrolysis (spontaneous)
   DATP + H2O + H+ → DITP(4-) + Ammonium  (cytosol)
   Genes: none (spontaneous)

58. Nucleoside triphosphate pyrophosphorylase (ditp), EC 3.6.1.-, 3.6.1.66
   DITP(4-) + H2O → DIMP C10H12N4O7P + H+ + Diphosphate  (cytosol)
   Genes: k141_35_80

59. 5'-nucleotidase (dIMP)
   DIMP C10H12N4O7P + H2O → Deoxyinosine + Phosphate  (cytosol)

60. Deoxycytidine deaminase, EC 3.5.4.5
   Deoxycytidine + H2O + H+ → Deoxyuridine + Ammonium  (cytosol)
   Genes: k141_34_21

61. Diguanylate cyclase
   2 GTP → Cyclic diguanosine monophosphate + 2 Diphosphate  (cytosol)
   Genes: k141_35_127 or k141_43_12 or k141_45_99

62. GTP diphosphohydrolase, EC 3.6.1.5
   GTP + 2 H2O → GMP + 2 H+ + 2 Phosphate  (cytosol)
   Genes: k141_40_205

63. GTP amine hydrolysis (spontaneous)
   GTP + H2O + H+ → Ammonium + XTP  (cytosol)
   Genes: none (spontaneous)

64. Nucleoside triphosphate pyrophosphorylase (xtp), EC 3.6.1.-, 3.6.1.66
   H2O + XTP → H+ + Diphosphate + Xanthosine 5'-phosphate  (cytosol)
   Genes: k141_35_80

65. Guanylate cyclase, EC 4.6.1.1, 4.6.1.2
   GTP → 3',5'-Cyclic GMP + Diphosphate  (cytosol)
   Genes: k141_40_172 or k141_45_99

66. 3',5'-cyclic-nucleotide phosphodiesterase, EC 3.1.4.17, 3.1.4.35
   3',5'-Cyclic GMP + H2O → GMP + H+  (cytosol)
   Genes: k141_45_99

67. Inosine hydrolase, EC 3.2.2.1, 3.2.2.2, 3.2.2.8
   H2O + Inosine → Hypoxanthine + D-Ribose  (cytosol)
   Genes: k141_40_22 or k141_45_23

68. Linear diguanylate phosphodiesterase
   5-Phosphoguanylyl(3->5)guanosine + H2O → 2 GMP + H+  (cytosol)
   Genes: k141_45_99

69. Nucleoside-diphosphate kinase (ATP:GDP), EC 2.7.4.6
   ATP + GDP ⇌ ADP + GTP  (cytosol)
   Genes: k141_35_191

70. Nucleoside-diphosphate kinase (ATP:UDP), EC 2.7.4.6
   ATP + UDP ⇌ ADP + UTP  (cytosol)
   Genes: k141_35_191

71. Nucleoside triphosphate pyrophosphorylase (utp), EC 3.6.1.8, 3.6.1.9
   H2O + UTP → H+ + Diphosphate + UMP  (cytosol)
   Genes: k141_35_80

72. Ribonucleoside triphosphate reductase  UTP, EC 1.17.4.2
   Reduced thioredoxin + UTP → DUTP + H2O + Oxidized thioredoxin  (cytosol)
   Genes: k141_0_49 or k141_42_13 or (k141_0_48 and k141_0_49)

73. Ribonucleoside-triphosphate reductase (UTP) (flavodoxin)
   Flavodoxin (reduced) - obsolete + UTP → DUTP + Flavodoxin (oxidized) - obsolete + H2O  (cytosol)
   Genes: k141_0_49 or (k141_0_48 and k141_0_49)

74. Nicotinate-nucleotide adenylyltransferase, EC 2.7.7.1, 2.7.7.18
   ATP + H+ + Nicotinate D-ribonucleotide ⇌ Deamino-NAD+ + Diphosphate  (cytosol)
   Genes: k141_52_85

75. 5'-nucleotidase (UMP), EC 3.1.3.5
   H2O + UMP → Phosphate + Uridine  (periplasm)
   Genes: k141_12_39

76. 5'-nucleotidase (CMP), EC 3.1.3.5, 3.1.3.91
   CMP + H2O → Cytidine + Phosphate  (periplasm)
   Genes: k141_12_39

77. 5'-nucleotidase (AMP), EC 3.1.3.5
   AMP + H2O → Adenosine + Phosphate  (periplasm)
   Genes: k141_12_39

78. 5'-nucleotidase (GMP), EC 3.1.3.5
   GMP + H2O → Guanosine + Phosphate  (periplasm)
   Genes: k141_12_39

79. Nucleoside-triphosphatase (GTP), EC 3.6.1.15, 3.6.1.5, 3.6.5.1, 3.6.5.2, 3.6.5.3, 3.6.5.4, 3.6.5.5, 3.6.5.6
   GTP + H2O → GDP + H+ + Phosphate  (cytosol)
   Genes: k141_35_203 or k141_40_91 or k141_49_96 or (k141_49_95 and k141_49_96)

80. Nucleoside triphosphate pyrophosphorylase (gtp), EC 3.6.1.-, 3.6.1.8, 3.6.1.9
   GTP + H2O → GMP + H+ + Diphosphate  (cytosol)
   Genes: k141_0_61 or k141_35_80

81. Nucleoside triphosphate tripolyhydrolase
   GTP + H2O → Guanosine + Inorganic triphosphate  (cytosol)
   Genes: k141_34_108

82. Pyruvate kinase(2), EC 2.7.1.40
   H+ + Phosphoenolpyruvate + UDP → Pyruvate + UTP  (cytosol)
   Genes: k141_43_24

83. Pyruvate kinase(3), EC 2.7.1.40
   GDP + H+ + Phosphoenolpyruvate → GTP + Pyruvate  (cytosol)
   Genes: k141_43_24

84. Ribonucleoside-diphosphate reductase (ADP), EC 1.17.4.1
   ADP + Reduced thioredoxin → DADP + H2O + Oxidized thioredoxin  (cytosol)
   Genes: k141_42_13

85. Ribonucleoside-diphosphate reductase (GDP), EC 1.17.4.1
   GDP + Reduced thioredoxin → DGDP + H2O + Oxidized thioredoxin  (cytosol)
   Genes: k141_42_13

86. Deoxyguanylate kinase (dGMP:ATP), EC 2.7.4.12, 2.7.4.13, 2.7.4.8
   ATP + DGMP ⇌ ADP + DGDP  (cytosol)
   Genes: k141_49_89

87. Nucleoside-diphosphate kinase (ATP:dGDP), EC 2.7.4.6
   ATP + DGDP ⇌ ADP + DGTP  (cytosol)
   Genes: k141_35_191

88. Nucleoside triphosphate pyrophosphorylase (dgtp), EC 3.6.1.-, 3.6.1.19, 3.6.1.9
   DGTP + H2O → DGMP + H+ + Diphosphate  (cytosol)
   Genes: k141_0_61 or k141_35_80

89. Nucleoside triphosphate tripolyhydrolase, EC 3.1.5.1
   DGTP + H2O → Deoxyguanosine + Inorganic triphosphate  (cytosol)
   Genes: k141_34_108

90. Ribonucleoside-diphosphate reductase (UDP), EC 1.17.4.1
   Reduced thioredoxin + UDP → DUDP + H2O + Oxidized thioredoxin  (cytosol)
   Genes: k141_42_13

91. Ribonucleoside triphosphate reductase  ATP, EC 1.17.4.2
   ATP + Reduced thioredoxin → DATP + H2O + Oxidized thioredoxin  (cytosol)
   Genes: k141_0_49 or k141_42_13 or (k141_0_48 and k141_0_49)

92. Ribonucleoside-triphosphate reductase (ATP) (flavodoxin)
   ATP + Flavodoxin (reduced) - obsolete → DATP + Flavodoxin (oxidized) - obsolete + H2O  (cytosol)
   Genes: k141_0_49 or (k141_0_48 and k141_0_49)

93. Ribonucleoside triphosphate reductase  GTP, EC 1.17.4.2
   GTP + Reduced thioredoxin → DGTP + H2O + Oxidized thioredoxin  (cytosol)
   Genes: k141_0_49 or k141_42_13 or (k141_0_48 and k141_0_49)

94. Ribonucleoside-triphosphate reductase (GTP) (flavodoxin)
   Flavodoxin (reduced) - obsolete + GTP → DGTP + Flavodoxin (oxidized) - obsolete + H2O  (cytosol)
   Genes: k141_0_49 or (k141_0_48 and k141_0_49)

95. Xanthosine hydrolase, EC 3.2.2.1
   H2O + Xanthosine → D-Ribose + Xanthine  (cytosol)
   Genes: k141_40_22

Subsystem: Nucleotide Salvage Pathway